EMBL GEMs Variovorax paradoxus EPS: Alanine and Aspartate Metabolism
Organism: Variovorax paradoxus EPS
10 reactions and 17 genes.
The model file names no subsystems; reactions are grouped by the subsystem or pathway that their identifiers have in BiGG, VMH, KEGG or MetaCyc, so a group may be only a fragment of its pathway.

- L-Alanine ⇌ D-Alanine in the cytosol. Alanine racemase (EC 5.1.1.1), encoded by WP_013538701.1.
- D-Alanine + FAD + H2O → FADH2 + Ammonium + Pyruvate in the cytosol. D-Amino acid dehydrogenase (EC 1.4.99.1), encoded by WP_013541742.1 or WP_013542970.1.
- 2-Oxoglutarate + L-Alanine ⇌ L-Glutamate + Pyruvate in the cytosol. L-alanine transaminase (EC 2.6.1.2), encoded by WP_013540534.1 or WP_013541763.1 or WP_013541938.1.
- 2-Oxoglutarate + L-Aspartate ⇌ L-Glutamate + Oxaloacetate in the cytosol. Aspartate transaminase (EC 2.6.1.1), encoded by WP_013538794.1 or WP_013540181.1 or WP_013540534.1 or WP_013540819.1 or WP_013541244.1 or WP_013541938.1 or WP_013542418.1 or WP_013542848.1.
- 4-Phospho-L-aspartate + H+ + NADPH → L-Aspartate 4-semialdehyde + NADP+ + Phosphate in the cytosol. Aspartate semialdehyde dehydrogenase  irreversible (EC 1.2.1.11), encoded by WP_013540016.1.
- L-Asparagine + H2O → L-Aspartate + Ammonium in the periplasm. L-asparaginase (EC 3.5.1.38), encoded by WP_013541703.1.
- L-Asparagine + H2O → L-Aspartate + Ammonium in the cytosol. L-asparaginase (EC 3.5.1.38), encoded by WP_013541055.1 or WP_013541703.1.
- L-Aspartate + ATP + Ammonium → AMP + L-Asparagine + H+ + Diphosphate in the cytosol. Asparagine synthetase (EC 6.3.1.1), encoded by WP_013541703.1.
- L-Aspartate + H2O + O2 → Hydrogen peroxide + Ammonium + Oxaloacetate in the cytosol. L-aspartate oxidase (EC 1.4.3.2), encoded by WP_013543129.1.
- L-Aspartate → Fumarate + Ammonium in the cytosol. L-aspartase (EC 4.3.1.1), encoded by WP_013539314.1.

Genes: WP_013538701.1, WP_013540534.1, WP_013541763.1, WP_013541938.1, WP_013540016.1, WP_013541055.1, WP_013541703.1, WP_013543129.1, WP_013539314.1, WP_013538794.1, WP_013540181.1, WP_013540819.1, WP_013541244.1, WP_013542418.1, WP_013542848.1, WP_013541742.1, WP_013542970.1